4-coumarate degradation (anaerobic) in Limosilactobacillus reuteri
Subsystem of I49 (AGStecher/OMM12-Resource), a genome-scale metabolic model of Limosilactobacillus reuteri. It holds 3 reactions and 1 gene.

- ATP + CoA + Ferulate => PPi + H+ + AMP + Feruloyl-CoA in the cytosol. Ferulate:CoA ligase (AMP-forming) (EC 6.2.1.34), no gene assigned.
- H2O + NAD + Vanillin => 2 H+ + NADH + Vanillate in the cytosol. vanillin:NAD oxidoreductase (EC 1.2.1.67), encoded by QQR15551_1.
- H2O + NAD + Protocatechualdehyde <=> H+ + NADH + Protocatechuate in the cytosol. Vanillin: NAD oxidoreductase (34dhbald) (EC 1.2.1.67), encoded by QQR15551_1.